Purine synthesis in Bacillus cereus Rock3 44
Subsystem of AGORA2 Bacillus cereus Rock3 44, a genome-scale metabolic model of Bacillus cereus Rock3 44, version 2.01. It holds 11 reactions and 13 genes.

1. adenylsuccinate lyase, EC 4.3.2.2
   N6-(1,2-Dicarboxyethyl)-AMP ⇌ AMP + Fumarate  (cytosol)
   Genes: BCERE0022_RS01250

2. adenylosuccinate lyase, EC 4.3.2.2
   (S)-2-[5-Amino-1-(5-phospho-D-ribosyl)imidazole-4-carboxamido]succinate ⇌ 5-Amino-1-(5-Phospho-D-ribosyl)imidazole-4-carboxamide + Fumarate  (cytosol)
   Genes: BCERE0022_RS01250

3. Phosphoribosylaminoimidazolecarboxamide Formyltransferase, EC 2.1.2.3
   10-Formyltetrahydrofolate + 5-Amino-1-(5-Phospho-D-ribosyl)imidazole-4-carboxamide ⇌ 5-Formamido-1-(5-phospho-D-ribosyl)imidazole-4-carboxamide + 5,6,7,8-Tetrahydrofolate  (cytosol)
   Genes: (BCERE0022_RS26040 or BCERE0022_RS24940) and (BCERE0022_RS24940 or BCERE0022_RS26040)

4. IMP Cyclohydrolase, EC 2.1.2.3, 3.5.4.10
   H2O + IMP ⇌ 5-Formamido-1-(5-phospho-D-ribosyl)imidazole-4-carboxamide  (cytosol)
   Genes: (BCERE0022_RS24940 or BCERE0022_RS26040) and (BCERE0022_RS24940 or BCERE0022_RS26040)

5. Glutamine Phosphoribosyldiphosphate Amidotransferase, EC 2.4.2.14
   L-glutamine + H2O + 5-Phospho-alpha-D-ribose 1-diphosphate → L-glutamate + Diphosphate + 5-Phospho-beta-D-ribosylamine  (cytosol)
   Genes: BCERE0022_RS01275

6. phosphoribosylglycinamide synthetase, EC 6.3.4.13
   ATP + Glycine + 5-Phospho-beta-D-ribosylamine → ADP + N1-(5-Phospho-D-ribosyl)glycinamide + H+ + phosphate  (cytosol)
   Genes: BCERE0022_RS24945

7. phosphoribosylglycinamide formyltransferase, irreversible, EC 2.1.2.2
   10-Formyltetrahydrofolate + N1-(5-Phospho-D-ribosyl)glycinamide → N2-Formyl-N1-(5-phospho-D-ribosyl)glycinamide + H+ + 5,6,7,8-Tetrahydrofolate  (cytosol)
   Genes: BCERE0022_RS22490

8. Phosphoribosylformylglycinamidine Synthase, EC 6.3.5.3
   ATP + N2-Formyl-N1-(5-phospho-D-ribosyl)glycinamide + L-glutamine + H2O → ADP + 2-(Formamido)-N1-(5-phospho-D-ribosyl)acetamidine + L-glutamate + H+ + phosphate  (cytosol)
   Genes: BCERE0022_RS01265 and BCERE0022_RS01260 and BCERE0022_RS01270

9. phosphoribosylaminoimidazole synthase, EC 6.3.3.1
   ATP + 2-(Formamido)-N1-(5-phospho-D-ribosyl)acetamidine → ADP + 5-amino-1-(5-phospho-D-ribosyl)imidazole + 2 H+ + phosphate  (cytosol)
   Genes: BCERE0022_RS01280

10. Phosphoribosylaminoimidazole carboxylase, EC 4.1.1.21
   5-amino-1-(5-phospho-D-ribosyl)imidazole + ATP + Bicarbonate → 5-amino-1-(5-phospho-D-ribosyl)imidazole-4-carboxylate + ADP + H+ + phosphate  (cytosol)
   Genes: BCERE0022_RS01245 and BCERE0022_RS01240

11. phosphoribosylaminoimidazolesuccinocarboxamide synthase, EC 6.3.2.6
   5-amino-1-(5-phospho-D-ribosyl)imidazole-4-carboxylate + L-aspartate + ATP → (S)-2-[5-Amino-1-(5-phospho-D-ribosyl)imidazole-4-carboxamido]succinate + ADP + H+ + phosphate  (cytosol)
   Genes: BCERE0022_RS01255

Genes: BCERE0022_RS01250, BCERE0022_RS26040, BCERE0022_RS24940, BCERE0022_RS01245, BCERE0022_RS01240, BCERE0022_RS22490, BCERE0022_RS01275, BCERE0022_RS24945, BCERE0022_RS01280, BCERE0022_RS01255, BCERE0022_RS01265, BCERE0022_RS01260, BCERE0022_RS01270